One subsystem of 272944.4 (emmamglass/PATHGENN), a genome-scale metabolic model of Rickettsia conorii str. Malish 7: 12 reactions and 12 genes.
The model file names no subsystems; reactions are grouped by the subsystem or pathway that their identifiers have in BiGG, VMH, KEGG or MetaCyc, so a group may be only a fragment of its pathway.
Gene identifiers with a prefix, such as cfn:CFAL_02435, appear to be sequence matches in KEGG and can belong to other species.

- Creatine + H2O → Urea + Sarcosine in the cytosol. Creatine amidinohydrolase (EC 3.5.3.3), encoded by cfn:CFAL_02435.
- O-Phospho-L-homoserine + H2O → Phosphate + L-Threonine in the cytosol. O-Phospho-L-homoserine phospho-lyase (adding water) (EC 4.2.3.1, 4.2.99.2), encoded by cft:CFF04554_1068.
- L-Threonine → 2-Oxobutyrate + NH3 in the cytosol. L-serine dehydratase (EC 4.3.1.19), encoded by rco:RC0628.
- S-Aminomethyldihydrolipoylprotein + Tetrahydrofolate ⇌ NH3 + 5-10-Methylenetetrahydrofolate + Dihydrolipolprotein in the cytosol. S-Aminomethyldihydrolipoylprotein:(6S)-Tetrahydrofolate Aminomethyltransferase (Ammonia-Forming) (EC 2.1.2.10), encoded by haq:DU484_17770.
- L-Serine + Tetrahydrofolate ⇌ H2O + Glycine + 5-10-Methylenetetrahydrofolate in the cytosol. 5,10-Methylenetetrahydrofolate:glycine hydroxymethyltransferase (EC 2.1.2.1), encoded by rco:RC1146.
- Glycine + H+ + Succinyl-CoA ⇌ CoA + CO2 + 5-Aminolevulinate in the cytosol. 5-aminolevulinate synthase (EC 2.3.1.37), encoded by rco:RC1303.
- Dihydrolipolprotein + NAD ⇌ Lipoylprotein + NADH + H+ in the cytosol. dihydrolipoylprotein:NAD+ oxidoreductase (EC 1.8.1.4), encoded by rco:RC0693 or rco:RC1239.
- ATP + L-Aspartate ⇌ 4-Phospho-L-aspartate + ADP in the cytosol. Aspartate Kinase (EC 2.7.2.4), encoded by rco:RC1164.
- NADPH + H+ + 4-Phospho-L-aspartate ⇌ L-Aspartate4-semialdehyde + NADP + Phosphate in the cytosol. Aspartate-Semialdehyde Dehydrogenase (EC 1.2.1.11), encoded by rco:RC0430 or kci:CKCE_0405.
- L-Serine → NH3 + Pyruvate in the cytosol. L-Serine Ammonia-Lyase (EC 4.2.1.13, 4.3.1.17, 4.3.1.19), encoded by rco:RC0628.
- CDP-diacylglycerol + L-Serine ⇌ CMP + H+ + ps_BS in the cytosol. Cdp-Diacylglycerol:L-Serine 3-Phosphatidyltransferase (EC 2.7.8.8), encoded by rco:RC0326.
- L-Serine + H+ + H2S ⇌ H2O + L-Cysteine in the cytosol. L-Serine Hydro-Lyase (Adding Hydrogen Sulfide, L-Cysteine-Forming) (EC 4.2.1.22), no gene assigned.

Genes: rco:RC0693, rco:RC1239, cfn:CFAL_02435, cft:CFF04554_1068, haq:DU484_17770, rco:RC1164, rco:RC0430, kci:CKCE_0405, rco:RC0628, rco:RC0326, rco:RC1303, rco:RC1146

Subsystem: Glycine, serine and threonine metabolism